Alternate carbon metabolism in Saccharomyces cerevisiae S288C
Subsystem of Model Exported from COBRA Toolbox (hongzhonglu/yeast_GEM_multi_omics_analysis), a genome-scale metabolic model of Saccharomyces cerevisiae S288C. It holds 5 reactions and 2 genes.

1. 2-Deoxy-D-glucose 6-phosphate phosphohydrolase (r_4191)
   H2O + 2-deoxy-D-glucose 6-phosphate <=> phosphate + 2-deoxy-D-glucose  (cytoplasm)
   Genes: DOG2 or DOG1
   Note: added after new annotation (PR #142)

2. beta-glucosidase (methyl-alpha-D-glucoside) (r_4390)
   H2O + methyl alpha-D-glucopyranoside <=> D-glucose + methanol  (cytoplasm)

3. arabinose reductase (D-arabinose) (r_4491)
   D-arabinose + H+ + NADPH => NADP(+) + D-arabinitol  (cytoplasm)
   Note: added after the Biolog update (PR #149); D-arabinose_C Source

4. Carboxylic ester hydrolases (r_4569)
   acetate + H+ + Hydroquinone => H2O + 4-hydroxyphenyl acetate  (cytoplasm)
   Note: metabolites observed in metabolomics data (PR #156)

5. 3-oxopropanoate carboxy-lyase (r_4575)
   H+ + 3-oxopropanoate => acetaldehyde + CO2  (cytoplasm)
   Note: metabolites observed in metabolomics data (PR #156)

Genes: DOG2, DOG1